Transport, Outer Membrane in an organism or community that the file does not name
Subsystem of CLasF17_M15 (abzuniga22/gem3), a genome-scale metabolic model of an organism or community that the file does not name. It holds 19 reactions and 5 genes.
The model file names no subsystems; reactions are grouped by the subsystem or pathway that their identifiers have in BiGG, VMH, KEGG or MetaCyc, so a group may be only a fragment of its pathway.

reaction | equation | compartment | EC | gene rule | PMID
Ketogluconate transport via diffusion  extracellular to periplasm | 2-Dehydro-D-gluconate [_e] <-> 2-Dehydro-D-gluconate [_p] | several | - | - | -
DHCINM transport via diffusion  extracellular to periplasm | 3,4-Dihydroxy-trans-cinnamate [_e] <-> 3,4-Dihydroxy-trans-cinnamate [_p] | several | - | - | -
3OXOADPt LPAREN ex RPAREN | 3-Oxoadipate [_e] <-> 3-Oxoadipate [_p] | several | - | - | -
4-Hydroxybenzoate transport (extracellular) | 4-Hydroxybenzoate [_e] <-> 4-Hydroxybenzoate [_p] | several | - | - | -
Catechol transport via diffusion  extracellular to periplasm | Catechol [_e] <-> Catechol [_p] | several | - | - | -
CHOLS LPAREN ex RPAREN | Choline sulfate [_e] <-> Choline sulfate [_p] | several | - | VBICanLib130745_0382 | -
Conyferyl alcohol transport via diffusion  extracellular to periplasm | Coniferol [_e] <-> Coniferol [_p] | several | - | - | -
Fatty acid (dodecanoate) transport via facilitated irreversible diffusion (extracellular to periplasm) | Dodecanoate (n-C12:0) [_e] <-> Dodecanoate (n-C12:0) [_p] | several | - | - | -
Ferulate transport via diffusion  extracellular to periplasm | Ferulate [_e] <-> Ferulate [_p] | several | - | VBICanLib130745_0501 | -
Gallate outer membrane porin transport | Gallic acid [_e] <-> Gallic acid [_p] | several | - | - | -
Hexadecanoate transport via facilitated irreversible diffusion (extracellular to periplasm) | Hexadecanoate (n-C16:0) [_e] <-> Hexadecanoate (n-C16:0) [_p] | several | - | - | -
Xylt1 | M-Xylene [_e] <-> M-Xylene [_p] | several | - | - | -
Pentasulfonate transport via diffusion  extracellular to periplasm | Pentanesulfonate [_e] <-> Pentanesulfonate [_p] | several | - | - | -
P Xylt1 | P-methyltoluene [_e] <-> P-methyltoluene [_p] | several | - | - | -
T4HCINNM transport via diffusion  extracellular to periplasm | Trans 4 Hydroxycinnamate [_e] <-> Trans 4 Hydroxycinnamate [_p] | several | - | - | -
Toluene  outer membrane porin transport | Toluene [_e] <-> Toluene [_p] | several | - | - | -
Tetradecanoate transport via facilitated irreversible diffusion (extracellular to periplasm) | Tetradecanoate (n-C14:0) [_e] <-> Tetradecanoate (n-C14:0) [_p] | several | - | - | -
Vanillin transport via diffusion  extracellular to periplasm | Vanillin [_e] <-> Vanillin [_p] | several | - | VBICanLib130745_0528 | -
Vanillate transport via diffusion  extracellular to periplasm | Vanillate [_e] <-> Vanillate [_p] | several | - | VBICanLib130745_0691 or VBICanLib130745_0243 | -

Genes: VBICanLib130745_0382, VBICanLib130745_0501, VBICanLib130745_0528, VBICanLib130745_0691, VBICanLib130745_0243